A KEGG organism pathway
Organism: Agrobacterium vitis VAR03-1 (Prokaryotes > Bacteria > Alphaproteobacteria > Agrobacterium)
Genes are placed on KEGG's reference pathway by orthology. The organism may not use every step.
Only part of this genome's gene assignments is listed here.

## Reaction sequence 1
(1) Benzoate => (1R,6S)-1,6-Dihydroxycyclohexa-2,4-diene-1-carboxylate. Benzoate + NADH + H+ + Oxygen <=> (1R,6S)-1,6-Dihydroxycyclohexa-2,4-diene-1-carboxylate + NAD+ (R05621, EC 1.14.12.10). Catalysed by benzoate/toluate 1,2-dioxygenase subunit alpha: RvVAR031_pl03310; benzoate/toluate 1,2-dioxygenase subunit beta: RvVAR031_pl03320; benzoate/toluate 1,2-dioxygenase reductase component: RvVAR031_pl03330.
(2) (1R,6S)-1,6-Dihydroxycyclohexa-2,4-diene-1-carboxylate => Catechol. (1R,6S)-1,6-Dihydroxycyclohexa-2,4-diene-1-carboxylate + NAD+ <=> Catechol + NADH + CO2 + H+ (R00813, EC 1.3.1.25). Catalysed by dihydroxycyclohexadiene carboxylate dehydrogenase: benD (RvVAR031_pl03340).
(3) New starting compound: Toluate => cis-1,2-Dihydroxy-4-methylcyclohexa-3,5-diene-1-carboxylate. Toluate + Oxygen + NADH + H+ <=> cis-1,2-Dihydroxy-4-methylcyclohexa-3,5-diene-1-carboxylate + NAD+ (R05290, EC 1.14.12.-). Catalysed by benzoate/toluate 1,2-dioxygenase subunit alpha: RvVAR031_pl03310; benzoate/toluate 1,2-dioxygenase subunit beta: RvVAR031_pl03320; benzoate/toluate 1,2-dioxygenase reductase component: RvVAR031_pl03330.
(4) cis-1,2-Dihydroxy-4-methylcyclohexa-3,5-diene-1-carboxylate => 4-Methylcatechol. cis-1,2-Dihydroxy-4-methylcyclohexa-3,5-diene-1-carboxylate + NAD+ <=> 4-Methylcatechol + CO2 + NADH + H+ (R05292, EC 1.3.1.67). Catalysed by dihydroxycyclohexadiene carboxylate dehydrogenase: benD.
(5) New starting compound: o-Toluate => 1,2-Dihydroxy-6-methylcyclohexa-3,5-dienecarboxylate. o-Toluate + Oxygen + NADH + H+ <=> 1,2-Dihydroxy-6-methylcyclohexa-3,5-dienecarboxylate + NAD+ (R05428, EC 1.14.12.-). Catalysed by benzoate/toluate 1,2-dioxygenase subunit alpha: RvVAR031_pl03310; benzoate/toluate 1,2-dioxygenase subunit beta: RvVAR031_pl03320; benzoate/toluate 1,2-dioxygenase reductase component: RvVAR031_pl03330.
(6) 1,2-Dihydroxy-6-methylcyclohexa-3,5-dienecarboxylate => 2,3-Dihydroxytoluene. 1,2-Dihydroxy-6-methylcyclohexa-3,5-dienecarboxylate + NAD+ <=> 2,3-Dihydroxytoluene + NADH + CO2 + H+ (R05314, EC 1.3.1.68). Catalysed by dihydroxycyclohexadiene carboxylate dehydrogenase: benD.
(7) New starting compound: m-Methylbenzoate => 1,6-Dihydroxy-5-methylcyclohexa-2,4-dienecarboxylate. m-Methylbenzoate + NADH + Oxygen + H+ <=> 1,6-Dihydroxy-5-methylcyclohexa-2,4-dienecarboxylate + NAD+ (R05665, EC 1.14.12.-). Catalysed by benzoate/toluate 1,2-dioxygenase subunit alpha: RvVAR031_pl03310; benzoate/toluate 1,2-dioxygenase subunit beta: RvVAR031_pl03320; benzoate/toluate 1,2-dioxygenase reductase component: RvVAR031_pl03330.
(8) 1,6-Dihydroxy-5-methylcyclohexa-2,4-dienecarboxylate => 2,3-Dihydroxytoluene. 1,6-Dihydroxy-5-methylcyclohexa-2,4-dienecarboxylate + NAD+ <=> 2,3-Dihydroxytoluene + CO2 + NADH + H+ (R05309, EC 1.3.1.-). Catalysed by dihydroxycyclohexadiene carboxylate dehydrogenase: benD.

## Reaction sequence 2 (genes listed for only part of it)
(1) p-Xylene => 4-Methylbenzyl alcohol. Reaction R05288.
(2) 4-Methylbenzyl alcohol => p-Tolualdehyde. 4-Methylbenzyl alcohol + NAD+ <=> p-Tolualdehyde + NADH + H+ (R05282, EC 1.1.1.90). Catalysed by aryl-alcohol dehydrogenase: areB (RvVAR031_pl03380).
(3) p-Tolualdehyde => Toluate. p-Tolualdehyde + NADP+ + H2O <=> Toluate + NADPH + H+ (R05289, EC 1.2.1.28). Catalysed by benzaldehyde dehydrogenase (NAD): xylcC (RvVAR031_pl03370).
(4) New starting compound: o-Xylene => 2-Methylbenzyl alcohol. Reaction R05442.
(5) 2-Methylbenzyl alcohol => 2-Methylbenzaldehyde. 2-Methylbenzyl alcohol + NAD+ <=> 2-Methylbenzaldehyde + NADH + H+ (R05348, EC 1.1.1.90). Catalysed by aryl-alcohol dehydrogenase: areB.
(6) 2-Methylbenzaldehyde => o-Toluate. 2-Methylbenzaldehyde + NADP+ + H2O <=> o-Toluate + NADPH + H+ (R05663, EC 1.2.1.28). Catalysed by benzaldehyde dehydrogenase (NAD): xylcC.
(7) New starting compound: m-Xylene => 3-Methylbenzyl alcohol. Reaction R05443.
(8) 3-Methylbenzyl alcohol => 3-Methylbenzaldehyde. 3-Methylbenzyl alcohol + NAD+ <=> 3-Methylbenzaldehyde + NADH + H+ (R05347, EC 1.1.1.90). Catalysed by aryl-alcohol dehydrogenase: areB.
(9) 3-Methylbenzaldehyde => m-Methylbenzoate. 3-Methylbenzaldehyde + NADP+ + H2O <=> m-Methylbenzoate + NADPH + H+ (R05664, EC 1.2.1.28). Catalysed by benzaldehyde dehydrogenase (NAD): xylcC.

## Further reactions
  4-Methylcatechol => 2-Hydroxy-5-methyl-cis,cis-muconic semialdehyde. 4-Methylcatechol + Oxygen <=> 2-Hydroxy-5-methyl-cis,cis-muconic semialdehyde (R05295, EC 1.13.11.2). Catalysed by catechol 2,3-dioxygenase: RvVAR031_12770.
  Toluate => cis-1,2-Dihydroxy-4-methylcyclohexa-3,5-diene-1-carboxylate. Toluate + Oxygen + NADPH + H+ <=> cis-1,2-Dihydroxy-4-methylcyclohexa-3,5-diene-1-carboxylate + NADP+ (R05291, EC 1.14.12.-). Catalysed by benzoate/toluate 1,2-dioxygenase subunit alpha: RvVAR031_pl03310; benzoate/toluate 1,2-dioxygenase subunit beta: RvVAR031_pl03320; benzoate/toluate 1,2-dioxygenase reductase component: RvVAR031_pl03330.
  cis-1,2-Dihydroxy-4-methylcyclohexa-3,5-diene-1-carboxylate => 4-Methylcatechol. cis-1,2-Dihydroxy-4-methylcyclohexa-3,5-diene-1-carboxylate + NADP+ <=> 4-Methylcatechol + CO2 + NADPH + H+ (R05293, EC 1.3.1.67). Catalysed by dihydroxycyclohexadiene carboxylate dehydrogenase: benD.
  2,3-Dihydroxytoluene => 2-Hydroxy-6-keto-2,4-heptadienoate. 2,3-Dihydroxytoluene + Oxygen <=> 2-Hydroxy-6-keto-2,4-heptadienoate (R04089, EC 1.13.11.2). Catalysed by catechol 2,3-dioxygenase: RvVAR031_12770.

Name of this pathway: Xylene degradation - Agrobacterium vitis VAR03-1
KEGG pathway avf00622
Class: Metabolism > Xenobiotics biodegradation and metabolism

## Modules complete in this genome
  Benzoate degradation, benzoate => catechol / methylbenzoate => methylcatechol (M00551)
